Organism: Bos taurus
Category: Metabolite Pathway / Metabolic
Propagated by homology from SMP0017465

Description
A triglyceride (TG, triacylglycerol, TAG, or triacylglyceride) is an ester derived from glycerol and three fatty acids. Triglycerides are the main constituents of body fat in humans and other animals, as well as vegetable fat. They are also present in the blood to enable the bidirectional transference of adipose fat and blood glucose from the liver, and are a major component of human skin oils. (Wikipedia) De novo biosynthesis of triglycerides is also known as the phosphatidic acid pathway, and it is mainly associated with the liver and adipose tissue. All membrane-localized enzymes are coloured dark green in the image. First, dihydroxyacetone phosphate (or glycerone phosphate) from glycolysis is used by the cytosolic enzyme glycerol-3-phosphate dehydrogenase [NAD(+)] to synthesize sn-glycerol 3-phosphate. Second, the mitochondrial outer membrane enzyme glycerol-3-phosphate acyltransferase esterifies an acyl-group to the sn-1 position of sn-glycerol 3-phosphate to form 1-acyl-sn-glycerol 3-phosphate (lysophosphatidic acid or LPA). The next three steps are localized to the endoplasmic reticulum membrane. The enzyme 1-acyl-sn-glycerol-3-phosphate acyltransferase converts LPA into phosphatidic acid (1,2-diacyl-sn-glycerol 3-phosphate) by esterifying an acyl-group to the sn-2 position of the glycerol backbone. Next, magnesium-dependent phosphatidate phosphatase catalyzes the conversion of phosphatidic acid into diacylglycerol. Last, the enzyme diacylglycerol O-acyltransferase synthesizes triacylglycerol from diacylglycerol and a fatty acyl-CoA.

Proteins
Glycerol-3-phosphate dehydrogenase [NAD(+)], cytoplasmic (GPD1, Q5EA88)

Metabolites
Coenzyme A; DG(15:0/18:3(9Z,12Z,15Z)/0:0); Dihydroxyacetone phosphate; Glycerol 3-phosphate; Hydrogen Ion; LysoPA(15:0/0:0); NAD; NADH; PA(15:0/18:3(9Z,12Z,15Z)); Palmitoleyl-CoA; Pentadecanoyl-CoA; Phosphate; TG(15:0/18:3(9Z,12Z,15Z)/16:1(9Z)); Water; α-Linolenoyl-CoA

Reactions among these elements
1. Dihydroxyacetone phosphate + NADH => Glycerol 3-phosphate + NAD; enzyme: Glycerol-3-phosphate dehydrogenase [NAD(+)], cytoplasmic (GPD1)
2. Pentadecanoyl-CoA + Glycerol 3-phosphate => Coenzyme A + LysoPA(15:0/0:0); enzyme: Glycerol-3-phosphate acyltransferase (GNPAT), glycerol-3-phosphate acyltransferase
3. LysoPA(15:0/0:0) + α-Linolenoyl-CoA => Coenzyme A + PA(15:0/18:3(9Z,12Z,15Z)); enzyme: 1-Acyl-sn-glycerol-3-phosphate acyltransferase (AGPAT1)
4. PA(15:0/18:3(9Z,12Z,15Z)) + Water => DG(15:0/18:3(9Z,12Z,15Z)/0:0) + Phosphate; enzyme: Phosphatidate phosphatase
5. DG(15:0/18:3(9Z,12Z,15Z)/0:0) + Palmitoleyl-CoA => TG(15:0/18:3(9Z,12Z,15Z)/16:1(9Z)) + Coenzyme A; enzyme: Diacylglycerol O-acyltransferase

References
PMID 16305752, PMID 16276094, PMID 11860120, PMID 19393038, PMID 11827942, PMID 12077321

Pathway: De Novo Triacylglycerol Biosynthesis TG(15:0/18:3(9Z,12Z,15Z)/16:1(9Z)) (SMP0151700)